Cardiolipin Biosynthesis CL(10:0/14:0/15:0/17:0) (SMP0177453)

Organism: Homo sapiens
Category: Metabolic

Reactions among these elements:
1. Dihydroxyacetone phosphate + NADH => Glycerol 3-phosphate + NAD; catalysed by Glycerol-3-phosphate dehydrogenase [NAD(+)], cytoplasmic (GPD1)
2. Decanoyl-CoA + Glycerol 3-phosphate => Coenzyme A + LysoPA(10:0/0:0); catalysed by Glycerol-3-phosphate acyltransferase (GPAM), glycerol-3-phosphate acyltransferase
3. LysoPA(10:0/0:0) + Tetradecanoyl-CoA  => Coenzyme A + PA(10:0/14:0); catalysed by 1-Acyl-sn-glycerol-3-phosphate acyltransferase epsilon

Proteins:
Glycerol-3-phosphate dehydrogenase [NAD(+)], cytoplasmic (GPD1, P21695); 1-Acyl-sn-glycerol-3-phosphate acyltransferase epsilon (AGPAT5, Q9NUQ2); Phosphatidate cytidylyltransferase 2 (CDS2, O95674); CDP-diacylglycerol--glycerol-3-phosphate 3-phosphatidyltransferase, mitochondrial (PGS1, Q32NB8); Phosphatidylglycerophosphatase and protein-tyrosine phosphatase 1 (PTPMT1, Q8WUK0); Cardiolipin synthase (CRLS1, Q9UJA2)

Metabolites:
CDP-DG(10:0/14:0); Cytidine monophosphate; Cytidine triphosphate; Decanoyl-CoA; Dihydroxyacetone phosphate; Glycerol 3-phosphate; LysoPA(10:0/0:0); NAD; NADH; PA(10:0/14:0); PG(16:0/16:0); PGP(10:0/14:0); Tetradecanoyl-CoA 

Description:
Cardiolipin (CL) is an important component of the inner mitochondrial membrane where it constitutes about 20% of the total lipid composition. It is essential for the optimal function of numerous enzymes that are involved in mitochondrial energy metabolism (Wikipedia). Cardiolipin biosynthesis occurs mainly in the mitochondria, but there also exists an alternative synthesis route for CDP-diacylglycerol that takes place in the endoplasmic reticulum. This second route may supplement this pathway. All membrane-localized enzymes are coloured dark green in the image. First, dihydroxyacetone phosphate (or glycerone phosphate) from glycolysis is used by the cytosolic enzyme glycerol-3-phosphate dehydrogenase [NAD(+)] to synthesize sn-glycerol 3-phosphate. Second, the mitochondrial outer membrane enzyme glycerol-3-phosphate acyltransferase esterifies an acyl-group to the sn-1 position of sn-glycerol 3-phosphate to form 1-acyl-sn-glycerol 3-phosphate (lysophosphatidic acid or LPA). Third, the enzyme 1-acyl-sn-glycerol-3-phosphate acyltransferase converts LPA into phosphatidic acid (PA or 1,2-diacyl-sn-glycerol 3-phosphate) by esterifying an acyl-group to the sn-2 position of the glycerol backbone. PA is then transferred to the inner mitochondrial membrane to continue cardiolipin synthesis. Fourth, magnesium-dependent phosphatidate cytidylyltransferase catalyzes the conversion of PA into CDP-diacylglycerol. Fifth, CDP-diacylglycerol--glycerol-3-phosphate 3-phosphatidyltransferase synthesizes phosphatidylglycerophosphate (PGP). Sixth, phosphatidylglycerophosphatase and protein-tyrosine phosphatase dephosphorylates PGP to form phosphatidylglycerol (PG). Last, cardiolipin synthase catalyzes the synthesis of cardiolipin by transferring a phosphatidyl group from a second CDP-diacylglycerol to PG. It requires a divalent metal cation cofactor.

References:
PMID 16678169, PMID 21173190, PMID 22409430, PMID 18238778, PMID 24549054, PMID 7772607, PMID 14702039, PMID 17974005